Galactose metabolism in an organism or community that the file does not name
Subsystem of C_perfringens_S107 (behzadk/ParaGEM), a genome-scale metabolic model of an organism or community that the file does not name. It holds 4 reactions and 3 genes.
The model file names no subsystems; reactions are grouped by the subsystem or pathway that their identifiers have in BiGG, VMH, KEGG or MetaCyc, so a group may be only a fragment of its pathway.

- H2O + Lactose-6-phosphate → D-Glucose + D-Galactose 6-phosphate in the cytosol. 6-phospho-beta-galactosidase, encoded by ABG84939_1.
- D-Galactose 6-phosphate ⇌ D-Tagatose 6-phosphate in the cytosol. Galactose-6-phosphate isomerase, no gene assigned.
- Alpha-D-Galactose 1-phosphate + H+ + UTP ⇌ Diphosphate + UDPgalactose in the cytosol. Galactose 1 phosphate uridylyltransferase (EC 2.7.7.64), encoded by ABG84320_1.
- H2O + Raffinose → D-Galactose + Sucrose in the cytosol. Raffinose galactohydrolase (EC 3.2.1.22), encoded by ABG82594_1.

Genes: ABG84939_1, ABG84320_1, ABG82594_1